A KEGG organism pathway
Organism: Novosphingobium sp. BL-52-GroH (Prokaryotes > Bacteria > Alphaproteobacteria > Novosphingobium)
Genes are placed on KEGG's reference pathway by orthology. The organism may not use every step.
Only part of this genome's gene assignments is listed here.

[Reaction sequence 1 (genes listed for only part of it)]
Step 1: 5-Amino-6-(1-D-ribitylamino)uracil => 5-Amino-5-(4-hydroxybenzyl)-6-(D-ribitylimino)-5,6-dihydrouracil. 5-Amino-6-(1-D-ribitylamino)uracil + L-Tyrosine + S-Adenosyl-L-methionine <=> 5-Amino-5-(4-hydroxybenzyl)-6-(D-ribitylimino)-5,6-dihydrouracil + Iminoglycine + L-Methionine + 5'-Deoxyadenosine (R12161, EC 2.5.1.147). Catalysed by FO synthase: cofH (ACFFDA_05140), cofH (ACFFDA_12000), cofH (ACFFDA_15390).
Step 2: 5-Amino-5-(4-hydroxybenzyl)-6-(D-ribitylimino)-5,6-dihydrouracil => 7,8-Didemethyl-8-hydroxy-5-deazariboflavin. 5-Amino-5-(4-hydroxybenzyl)-6-(D-ribitylimino)-5,6-dihydrouracil + S-Adenosyl-L-methionine <=> 7,8-Didemethyl-8-hydroxy-5-deazariboflavin + Ammonia + L-Methionine + 5'-Deoxyadenosine (R12162, EC 4.3.1.32). Catalysed by FO synthase: cofH.
Step 3: New starting compound: (2S)-2-Phospholactate => (2S)-Lactyl-2-diphospho-5'-guanosine. Reaction R09397.
Step 4: (2S)-Lactyl-2-diphospho-5'-guanosine + 7,8-Didemethyl-8-hydroxy-5-deazariboflavin => Coenzyme F420-0. 7,8-Didemethyl-8-hydroxy-5-deazariboflavin + (2S)-Lactyl-2-diphospho-5'-guanosine <=> Coenzyme F420-0 + GMP (R09398, EC 2.7.8.28). Catalysed by LPPG:FO 2-phospho-L-lactate transferase: cofD (ACFFDA_11990), cofD (ACFFDA_15395).
Step 5: Coenzyme F420-0 => Coenzyme F420-1. Coenzyme F420-0 + GTP + L-Glutamate <=> Coenzyme F420-1 + GDP + Orthophosphate (R09399, EC 6.3.2.31). Catalysed by coenzyme F420-0:L-glutamate ligase / coenzyme F420-1:gamma-L-glutamate ligase: cofE (ACFFDA_11995), cofE (ACFFDA_15400).
Step 6: Coenzyme F420-1 => Coenzyme F420. Coenzyme F420-1 + GTP + L-Glutamate <=> Coenzyme F420 + GDP + Orthophosphate (R09400, EC 6.3.2.34). Catalysed by coenzyme F420-0:L-glutamate ligase / coenzyme F420-1:gamma-L-glutamate ligase: cofE.

[Reaction sequence 2 (genes listed for only part of it)]
Step 1: 3-Phospho-D-glycerate => 3-Phosphonooxypyruvate. Reaction R01513.
Step 2: 3-Phosphonooxypyruvate => O-Phospho-L-serine. O-Phospho-L-serine + 2-Oxoglutarate <=> 3-Phosphonooxypyruvate + L-Glutamate (R04173, EC 2.6.1.52). Catalysed by phosphoserine aminotransferase: ACFFDA_17445.
Step 3: O-Phospho-L-serine => L-Serine. O-Phospho-L-serine + H2O <=> L-Serine + Orthophosphate (R00582, EC 3.1.3.3). Catalysed by phosphoserine phosphatase: serB (ACFFDA_13390).

[Further reactions]
Glycine => L-Serine. 5,10-Methylenetetrahydrofolate + Glycine + H2O <=> Tetrahydrofolate + L-Serine (R00945, EC 2.1.2.1). Catalysed by glycine hydroxymethyltransferase: glyA (ACFFDA_13485).
2-Phospho-D-glycerate <=> Phosphoenolpyruvate. 2-Phospho-D-glycerate <=> Phosphoenolpyruvate + H2O (R00658, EC 4.2.1.11). Catalysed by enolase 1/2/3: eno (ACFFDA_13565).
Oxaloacetate => (S)-Malate. (S)-Malate + NAD+ <=> Oxaloacetate + NADH + H+ (R00342, EC 1.1.1.37). Catalysed by malate dehydrogenase: mdh (ACFFDA_18460).
(2R)-3-Sulfolactate => 3-Sulfopyruvate. (2R)-3-Sulfolactate + NAD+ <=> 3-Sulfopyruvate + NADH + H+ (R07136, EC 1.1.1.37). Catalysed by malate dehydrogenase: mdh.
D-Fructose 1,6-bisphosphate => D-Fructose 6-phosphate. D-Fructose 1,6-bisphosphate + H2O <=> D-Fructose 6-phosphate + Orthophosphate (R00762, EC 3.1.3.11). Catalysed by fructose-1,6-bisphosphatase II / sedoheptulose-1,7-bisphosphatase: glpX (ACFFDA_20965).
L-Serine => 5,10-Methylenetetrahydromethanopterin. L-Serine + 5,6,7,8-Tetrahydromethanopterin <=> 5,10-Methylenetetrahydromethanopterin + Glycine + H2O (R09099, EC 2.1.2.1). Catalysed by glycine hydroxymethyltransferase: glyA.
2-Phospho-D-glycerate <=> 3-Phospho-D-glycerate (R01518, EC 5.4.2.11). Catalysed by 2,3-bisphosphoglycerate-dependent phosphoglycerate mutase: gpmA (ACFFDA_22230).
Enolpyruvoyl-2-diphospho-5'-guanosine + 7,8-Didemethyl-8-hydroxy-5-deazariboflavin => Dehydro coenzyme F420-0. Enolpyruvoyl-2-diphospho-5'-guanosine + 7,8-Didemethyl-8-hydroxy-5-deazariboflavin <=> GMP + Dehydro coenzyme F420-0 (R12648, EC 2.7.8.28). Catalysed by LPPG:FO 2-phospho-L-lactate transferase: cofD.
Pyruvate => Phosphoenolpyruvate. ATP + Pyruvate + H2O <=> AMP + Phosphoenolpyruvate + Orthophosphate (R00199, EC 2.7.9.2). Catalysed by pyruvate, water dikinase: ppsA (ACFFDA_00585).
Formaldehyde => Formate. Formaldehyde + NAD+ + H2O <=> Formate + NADH + H+ (R00604, EC 1.2.1.46). Catalysed by glutathione-independent formaldehyde dehydrogenase: fdhA (ACFFDA_09595).
S-(Hydroxymethyl)glutathione => S-Formylglutathione. S-(Hydroxymethyl)glutathione + NAD+ <=> S-Formylglutathione + NADH + H+ (R06983, EC 1.1.1.284). Catalysed by S-(hydroxymethyl)glutathione dehydrogenase / alcohol dehydrogenase: ACFFDA_04260.
S-Formylglutathione => Formate. S-Formylglutathione + H2O <=> Formate + Glutathione (R00527, EC 3.1.2.12). Catalysed by S-formylglutathione hydrolase: fghA (ACFFDA_04255).

The pathway described above: Methane metabolism - Novosphingobium sp. BL-52-GroH
KEGG pathway novb00680
Class: Metabolism > Energy metabolism
